One subsystem of blankName (QuantitativeBiology/ai-hackathon-humangem), a genome-scale metabolic model of Homo sapiens: 30 reactions and 13 genes.

reaction | equation | compartment | EC | gene rule | PMID
MAR07225 | H2O + heparan sulfate proteoglycan => [protein]-L-serine + heparan sulfate, free chain | lysosome | 3.2.1.166 | HPSE2 or HPSE | -
MAR07226 | H2O + heparan sulfate, free chain => H+ + heparan sulfate, degradation product 1 + sulfate | lysosome | 3.1.6.14 | GNS | -
MAR07227 | H2O + heparan sulfate, degradation product 1 => H+ + heparan sulfate, degradation product 2 + sulfate | lysosome | 3.10.1.1 | SGSH | -
MAR07228 | acetyl-CoA [cytosol] + heparan sulfate, degradation product 2 [lysosome] => CoA [cytosol] + H+ [lysosome] + heparan sulfate, degradation product 3 [lysosome] | several | 2.3.1.78 | HGSNAT | -
MAR07229 | H2O + heparan sulfate, degradation product 3 => heparan sulfate, degradation product 4 + N-acetylglucosamine | lysosome | 3.2.1.50 | NAGLU | -
MAR07230 | H2O + heparan sulfate, degradation product 4 => heparan sulfate, degradation product 5 + L-iduronic acid | lysosome | 3.2.1.76 | IDUA | -
MAR07231 | H2O + heparan sulfate, degradation product 5 => H+ + heparan sulfate, degradation product 6 + sulfate | lysosome | 3.1.6.14 | GNS | -
MAR07232 | H2O + heparan sulfate, degradation product 6 => H+ + heparan sulfate, degradation product 7 + sulfate | lysosome | 3.10.1.1 | SGSH | -
MAR07233 | acetyl-CoA [cytosol] + heparan sulfate, degradation product 7 [lysosome] => CoA [cytosol] + H+ [lysosome] + heparan sulfate, degradation product 8 [lysosome] | several | 2.3.1.78 | HGSNAT | -
MAR07234 | H2O + heparan sulfate, degradation product 8 => heparan sulfate, degradation product 9 + N-acetylglucosamine | lysosome | 3.2.1.50 | NAGLU | -
MAR07235 | H2O + heparan sulfate, degradation product 9 => glucuronate + heparan sulfate, degradation product 10 | lysosome | 3.2.1.31 | KL or GUSB | -
MAR07236 | H2O + heparan sulfate, degradation product 10 => H+ + heparan sulfate, degradation product 11 + sulfate | lysosome | - | - | -
MAR07237 | H2O + heparan sulfate, degradation product 11 => H+ + heparan sulfate, degradation product 12 + sulfate | lysosome | 3.1.6.14 | GNS | -
MAR07238 | H2O + heparan sulfate, degradation product 12 => H+ + heparan sulfate, degradation product 13 + sulfate | lysosome | 3.10.1.1 | SGSH | -
MAR07239 | acetyl-CoA [cytosol] + heparan sulfate, degradation product 13 [lysosome] => CoA [cytosol] + H+ [lysosome] + heparan sulfate, degradation product 14 [lysosome] | several | 2.3.1.78 | HGSNAT | -
MAR07240 | H2O + heparan sulfate, degradation product 14 => heparan sulfate, degradation product 15 + N-acetylglucosamine | lysosome | 3.2.1.50 | NAGLU | -
MAR07241 | H2O + heparan sulfate, degradation product 15 => H+ + heparan sulfate, degradation product 16 + sulfate | lysosome | 3.1.6.13 | IDS | -
MAR07242 | H2O + heparan sulfate, degradation product 16 => heparan sulfate, degradation product 17 + L-iduronic acid | lysosome | 3.2.1.76 | IDUA | -
MAR07243 | H2O + heparan sulfate, degradation product 17 => H+ + heparan sulfate, degradation product 18 + sulfate | lysosome | - | - | -
MAR07244 | H2O + heparan sulfate, degradation product 18 => H+ + heparan sulfate, degradation product 19 + sulfate | lysosome | 3.10.1.1 | SGSH | -
MAR07245 | acetyl-CoA [cytosol] + heparan sulfate, degradation product 19 [lysosome] => CoA [cytosol] + H+ [lysosome] + heparan sulfate, degradation product 20 [lysosome] | several | 2.3.1.78 | HGSNAT | -
MAR07246 | H2O + heparan sulfate, degradation product 20 => heparan sulfate, degradation product 21 + N-acetylglucosamine | lysosome | 3.2.1.50 | NAGLU | -
MAR07247 | H2O + heparan sulfate, degradation product 21 => H+ + heparan sulfate, degradation product 22 + sulfate | lysosome | 3.1.6.13 | IDS | -
MAR07248 | H2O + heparan sulfate, degradation product 22 => heparan sulfate, degradation product 23 + L-iduronic acid | lysosome | 3.2.1.76 | IDUA | -
MAR07249 | H2O + heparan sulfate, degradation product 23 => H+ + heparan sulfate, degradation product 24 + sulfate | lysosome | - | - | -
MAR07250 | H2O + heparan sulfate, degradation product 24 => heparan sulfate, degradation product 25 + N-acetylglucosamine | lysosome | 3.2.1.50 | NAGLU | -
MAR07251 | 3 H2O + heparan sulfate, degradation product 25 => D-xylose + 2 galactose + glucuronate | lysosome | - | - | -
MAR07571 | H2O + hyaluronate => glucuronate + hyaluronan degradation product 1 | lysosome | 3.2.1.31 | KL or GUSB | -
MAR07572 | H2O + hyaluronan degradation product 1 => hyaluronan biosynthesis, precursor 1 + N-acetylglucosamine | lysosome | 3.2.1.52 | HEXB or HEXD or HEXA | -
MAR07573 | 2 H2O + hyaluronan biosynthesis, precursor 1 => glucuronate + N-acetylglucosamine | lysosome | - | GUSB | -

Subsystem: Heparan sulfate degradation